A KEGG organism pathway
Organism: Gemella sp. ND 6198 (Prokaryotes > Bacteria > Bacilli > Gemella)
The steps and any description are KEGG's general ones. This genome's genes are matched to them by orthology.
Only part of this genome's gene assignments is listed here.

Reactions:
* 3-Aminopropanal => beta-Alanine. 3-Aminopropanal + NAD+ + H2O <=> beta-Alanine + NADH + H+ (R00904, EC 1.2.1.3). Catalysed by aldehyde dehydrogenase (NAD+): CG018_07065.
* 4-Aminobutyraldehyde => 4-Aminobutanoate. 4-Aminobutyraldehyde + NAD+ + H2O <=> 4-Aminobutanoate + NADH + H+ (R02549, EC 1.2.1.3). Catalysed by aldehyde dehydrogenase (NAD+): CG018_07065.

The pathway described above: beta-Alanine metabolism - Gemella sp. ND 6198
KEGG pathway geq00410
Class: Metabolism > Metabolism of other amino acids
